NL_bin_34_pep (JianfengLiu1/Biohydrogen_GEMs_iMeta): Murein Recycling
Organism: an organism or community that the file does not name
18 reactions and 12 genes.
The model file names no subsystems; reactions are grouped by the subsystem or pathway that their identifiers have in BiGG, VMH, KEGG or MetaCyc, so a group may be only a fragment of its pathway.

reaction | equation | compartment | EC | gene rule | PMID
LALGP: L-alanyl-gamma-L-glutamate peptidase | L-alanine-L-glutamate + H2O -> L-Alanine + L-Glutamate | cytosol | 3.4.13.18 | NL_bin_34_GM000967 or NL_bin_34_GM001280 | -
MDDEP3pp: Murein D,D-endopeptidase (murein5px4p) (periplasm) | H2O + Two disacharide linked murein units, pentapeptide crosslinked tetrapeptide (A2pm->D-ala) (middle of chain) -> Two linked disacharide pentapeptide and tetrapeptide murein units (uncrosslinked, middle of chain) | periplasm | - | NL_bin_34_GM002019 or NL_bin_34_GM002170 | -
MDDEP4pp: Murein D,D-endopeptidase (murein4px4px4p) (periplasm) | H2O + Three disacharide linked murein units (tetrapeptide crosslinked tetrapeptide (A2pm->D-ala) & tetrapeptide corsslinked tetrapeptide (A2pm->D-ala)) (middle of chain) -> Three disacharide linked murein units (tetrapeptide crosslinked tetrapeptide (A2pm->D-ala), one uncrosslinked tetrapaptide) (middle of chain) | periplasm | - | NL_bin_34_GM002019 or NL_bin_34_GM002170 | -
MLTGY4pp: Murein lytic transglycosylase (murein4px4p4p) (periplasm) | Three disacharide linked murein units (tetrapeptide crosslinked tetrapeptide (A2pm->D-ala), one uncrosslinked tetrapaptide) (middle of chain) -> N-Acetyl-D-glucosamine(anhydrous)N-Acetylmuramyl-tetrapeptide + Two disacharide linked murein units, tetrapeptide corsslinked tetrapeptide (A2pm->D-ala) (middle of chain) | periplasm | - | NL_bin_34_GM001730 or NL_bin_34_GM001836 | -
AGM4PApp: N-Acetyl-D-glucosamine(anhydrous)N-Acetylmuramyl-tetrapeptide amidase (periplasm) | N-Acetyl-D-glucosamine(anhydrous)N-Acetylmuramyl-tetrapeptide + H2O -> L-alanine-D-glutamate-meso-2,6-diaminoheptanedioate-D-alanine + N-Acetyl-D-glucosamine(anhydrous)N-Acetylmuramic acid | periplasm | - | NL_bin_34_GM002320 | -
4PEPTabcpp: Tetrapeptide (LalaDgluMdapDala) transport via ABC system (periplasm) | L-alanine-D-glutamate-meso-2,6-diaminoheptanedioate-D-alanine [periplasm] + ATP [cytosol] + H2O [cytosol] -> L-alanine-D-glutamate-meso-2,6-diaminoheptanedioate-D-alanine [cytosol] + ADP [cytosol] + H+ [cytosol] + Phosphate [cytosol] | several | - | - | -
4PCP: Tetrapeptide L,D-carboxypeptidase | L-alanine-D-glutamate-meso-2,6-diaminoheptanedioate-D-alanine + H2O -> L-alanine-D-glutamate-meso-2,6-diaminoheptanedioate + D-Alanine | cytosol | - | NL_bin_34_GM001772 | -
UM3PL: UDP-N-acetylmuramate:L-alanyl-gamma-D-glutamyl-meso-diaminopimelate ligase | L-alanine-D-glutamate-meso-2,6-diaminoheptanedioate + ATP + UDP-N-acetylmuramate -> ADP + H+ + Phosphate + UDP-N-acetylmuramoyl-L-alanyl-D-gamma-glutamyl-meso-2,6-diaminopimelate | cytosol | - | NL_bin_34_GM000949 | -
UM4PL: UDP-N-acetylmuramate:L-alanyl-gamma-D-glutamyl-meso-diaminopimelate-D-alanine ligase | L-alanine-D-glutamate-meso-2,6-diaminoheptanedioate-D-alanine + ATP + UDP-N-acetylmuramate -> ADP + H+ + Phosphate + UDP-N-acetylmuramoyl-L-alanyl-D-gamma-glutamyl-meso-2,6-diaminopimelate-D-alanine | cytosol | - | NL_bin_34_GM000949 | -
UM4PCP: UDP-N-acetylmuramoyl-L-alanyl-D-gamma-glutamyl-meso-2,6-diaminopimelate-D-alanine L,D-carboxypeptidase | H2O + UDP-N-acetylmuramoyl-L-alanyl-D-gamma-glutamyl-meso-2,6-diaminopimelate-D-alanine -> D-Alanine + UDP-N-acetylmuramoyl-L-alanyl-D-gamma-glutamyl-meso-2,6-diaminopimelate | cytosol | - | NL_bin_34_GM001772 | -
MDDEP1pp: Murein D,D-endopeptidase (murein4px4p) (periplasm) | H2O + Two disacharide linked murein units, tetrapeptide corsslinked tetrapeptide (A2pm->D-ala) (middle of chain) -> Two linked disacharide tetrapeptide murein units (uncrosslinked, middle of chain) | periplasm | - | NL_bin_34_GM002019 or NL_bin_34_GM002170 | -
MLTGY1pp: Murein lytic transglycosylase (murein4p4p) (periplasm) | Two linked disacharide tetrapeptide murein units (uncrosslinked, middle of chain) -> 2 N-Acetyl-D-glucosamine(anhydrous)N-Acetylmuramyl-tetrapeptide | periplasm | - | NL_bin_34_GM001730 or NL_bin_34_GM001836 | -
MLDEP1pp: Murein L,D-endopeptidase (murein3px3p) (periplasm) | H2O + Two disacharide linked murein units, tripeptide crosslinked tripeptide (A2pm->A2pm) (middle of chain) -> Two linked disacharide tripeptide murein units (uncrosslinked, middle of chain) | periplasm | - | NL_bin_34_GM000854 or NL_bin_34_GM000944 or NL_bin_34_GM001020 | -
MLTGY3pp: Murein lytic transglycosylase (murein3p3p) (periplasm) | Two linked disacharide tripeptide murein units (uncrosslinked, middle of chain) -> 2 N-Acetyl-D-glucosamine(anhydrous)N-Acetylmuramyl-tripeptide | periplasm | - | NL_bin_34_GM001730 or NL_bin_34_GM001836 | -
AGM3PApp: N-Acetyl-D-glucosamine(anhydrous)N-Acetylmuramyl-tripeptide amidase (periplasm) | N-Acetyl-D-glucosamine(anhydrous)N-Acetylmuramyl-tripeptide + H2O -> L-alanine-D-glutamate-meso-2,6-diaminoheptanedioate + N-Acetyl-D-glucosamine(anhydrous)N-Acetylmuramic acid | periplasm | - | NL_bin_34_GM002320 | -
3PEPTabcpp: Tripeptide (LalaDgluMdap) transport via ABC system (periplasm) | L-alanine-D-glutamate-meso-2,6-diaminoheptanedioate [periplasm] + ATP [cytosol] + H2O [cytosol] -> L-alanine-D-glutamate-meso-2,6-diaminoheptanedioate [cytosol] + ADP [cytosol] + H+ [cytosol] + Phosphate [cytosol] | several | - | - | -
MLDEP2pp: Murein L,D-endopeptidase (murein5px3p) (periplasm) | H2O + Two disacharide linked murein units, pentapeptide corsslinked tripeptide (A2pm->A2pm) (middle of chain) -> Two linked disacharide pentapeptide and tripeptide murein units (uncrosslinked, middle of chain) | periplasm | - | NL_bin_34_GM000854 or NL_bin_34_GM000944 or NL_bin_34_GM001020 | -
MLTGY2pp: Murein lytic transglycosylase (murein4p3p) (periplasm) | Two linked disacharide tetrapeptide and tripeptide murein units (uncrosslinked, middle of chain) -> N-Acetyl-D-glucosamine(anhydrous)N-Acetylmuramyl-tripeptide + N-Acetyl-D-glucosamine(anhydrous)N-Acetylmuramyl-tetrapeptide | periplasm | - | NL_bin_34_GM001730 or NL_bin_34_GM001836 | -

Genes: NL_bin_34_GM001772, NL_bin_34_GM002320, NL_bin_34_GM000967, NL_bin_34_GM001280, NL_bin_34_GM002019, NL_bin_34_GM002170, NL_bin_34_GM000854, NL_bin_34_GM000944, NL_bin_34_GM001020, NL_bin_34_GM001730, NL_bin_34_GM001836, NL_bin_34_GM000949